Tepidimicrobiaceae_MAG_06__testmultiplegenomes_RAST_fbamodel_SEED_model (TheMEMOLab/SalmonMicrobialGenomeAtlas_SMGA): Transport
Organism: an organism or community that the file does not name
111 reactions and 67 genes.
The model file names no subsystems; reactions are grouped by the subsystem or pathway that their identifiers have in BiGG, VMH, KEGG or MetaCyc, so a group may be only a fragment of its pathway.

reaction | equation | compartment | EC | gene rule | PMID
rxn05561_c0: Transport of dicarboxylates extracellular | H+ [extracellular_0] + Fumarate [extracellular_0] <=> H+ [cytosol_0] + Fumarate [cytosol_0] | several | 2.A.56.-.- | Tepidimicrobiaceae_MAG_06__testmultiplegenomes.RAST.CDS.1251 | -
rxn05145_c0: phosphate transporting ATPase | H2O [cytosol_0] + ATP [cytosol_0] + Phosphate [extracellular_0] => ADP [cytosol_0] + 2 Phosphate [cytosol_0] + H+ [cytosol_0] | several | 3.6.3.27, 3.A.1.7.-, 7.3.2.1 | Tepidimicrobiaceae_MAG_06__testmultiplegenomes.RAST.CDS.1543 or Tepidimicrobiaceae_MAG_06__testmultiplegenomes.RAST.CDS.1544 or Tepidimicrobiaceae_MAG_06__testmultiplegenomes.RAST.CDS.1546 or (Tepidimicrobiaceae_MAG_06__testmultiplegenomes.RAST.CDS.1803 or Tepidimicrobiaceae_MAG_06__testmultiplegenomes.RAST.CDS.631 or Tepidimicrobiaceae_MAG_06__testmultiplegenomes.RAST.CDS.1802) or Tepidimicrobiaceae_MAG_06__testmultiplegenomes.RAST.CDS.1545 | -
rxn05226_c0: D glucose transport via PEP Pyr PTS | D-Glucose [extracellular_0] + Phosphoenolpyruvate [cytosol_0] => Pyruvate [cytosol_0] + D-glucose-6-phosphate [cytosol_0] | several | - | Tepidimicrobiaceae_MAG_06__testmultiplegenomes.RAST.CDS.487 | -
rxn05313_c0: phosphate transport inout via three Na plus symporter | Phosphate [extracellular_0] + 3 Na+ [extracellular_0] => Phosphate [cytosol_0] + 3 Na+ [cytosol_0] | several | 2.A.58.-.- | Tepidimicrobiaceae_MAG_06__testmultiplegenomes.RAST.CDS.1307 | -
rxn05468_c0: O2 transport via diffusion | O2 [extracellular_0] => O2 [cytosol_0] | several | - | unknown gene | -
rxn05467_c0: CO2 transporter via diffusion | CO2 [extracellular_0] <=> CO2 [cytosol_0] | several | - | unknown gene | -
rxn10471_c0: Methane Transport | Methane [extracellular_0] <=> Methane [cytosol_0] | several | - | unknown gene | -
rxn05209_c0: Proton sodium antiport | 2 H+ [cytosol_0] + Na+ [extracellular_0] <=> 2 H+ [extracellular_0] + Na+ [cytosol_0] | several | - | ((Tepidimicrobiaceae_MAG_06__testmultiplegenomes.RAST.CDS.406 or Tepidimicrobiaceae_MAG_06__testmultiplegenomes.RAST.CDS.809 or Tepidimicrobiaceae_MAG_06__testmultiplegenomes.RAST.CDS.127) and Tepidimicrobiaceae_MAG_06__testmultiplegenomes.RAST.CDS.15) or Tepidimicrobiaceae_MAG_06__testmultiplegenomes.RAST.CDS.15 or Tepidimicrobiaceae_MAG_06__testmultiplegenomes.RAST.CDS.390 or (Tepidimicrobiaceae_MAG_06__testmultiplegenomes.RAST.CDS.1368 or Tepidimicrobiaceae_MAG_06__testmultiplegenomes.RAST.CDS.729) or Tepidimicrobiaceae_MAG_06__testmultiplegenomes.RAST.CDS.917 | -
rxn08691_c0: hydrogen transport via diffusion (extracellular to periplasm) | H2 [cytosol_0] <=> H2 [extracellular_0] | several | - | unknown gene | -
rxn05319_c0: H2Ot5 | H2O [extracellular_0] <=> H2O [cytosol_0] | several | - | unknown gene | -
rxn05602_c0: L-lactate reversible transport via proton symport | H+ [cytosol_0] + L-Lactate [cytosol_0] => L-Lactate [extracellular_0] + H+ [extracellular_0] | several | - | unknown gene | -
rxn05654_c0: Transport of succinate extracellular | Succinate [extracellular_0] + H+ [extracellular_0] <=> Succinate [cytosol_0] + H+ [cytosol_0] | several | 2.A.56.-.- | Tepidimicrobiaceae_MAG_06__testmultiplegenomes.RAST.CDS.1251 | -
rxn05614_c0: L-methionine R-oxide transport via ABC system | H2O [cytosol_0] + ATP [cytosol_0] + L-methionine R-oxide [extracellular_0] => ADP [cytosol_0] + Phosphate [cytosol_0] + H+ [cytosol_0] + L-methionine R-oxide [cytosol_0] | several | - | Tepidimicrobiaceae_MAG_06__testmultiplegenomes.RAST.CDS.1229 and Tepidimicrobiaceae_MAG_06__testmultiplegenomes.RAST.CDS.1230 | -
rxn10344_c0: Lead (Pb+2) ABC transporter | H2O [cytosol_0] + ATP [cytosol_0] + Pb [cytosol_0] => ADP [cytosol_0] + Phosphate [cytosol_0] + H+ [cytosol_0] + Pb [extracellular_0] | several | - | Tepidimicrobiaceae_MAG_06__testmultiplegenomes.RAST.CDS.1184 | -
rxn05505_c0: arsenobetaine transport in via proton symport | H+ [extracellular_0] + ARSENOBETAINE [extracellular_0] <=> H+ [cytosol_0] + ARSENOBETAINE [cytosol_0] | several | - | Tepidimicrobiaceae_MAG_06__testmultiplegenomes.RAST.CDS.329 | -
rxn05542_c0: oligopeptide transporting ATPase | H2O [cytosol_0] + ATP [cytosol_0] + L-alanylglycine [extracellular_0] => ADP [cytosol_0] + Phosphate [cytosol_0] + H+ [cytosol_0] + L-alanylglycine [cytosol_0] | several | 3.6.3.23, 3.A.1.5.- | Tepidimicrobiaceae_MAG_06__testmultiplegenomes.RAST.CDS.1874 | -
rxn05545_c0: Dipeptide transport via ABC system (ala-thr) | H2O [cytosol_0] + ATP [cytosol_0] + ala-L-Thr-L [extracellular_0] => ADP [cytosol_0] + Phosphate [cytosol_0] + H+ [cytosol_0] + ala-L-Thr-L [cytosol_0] | several | 3.A.1.5.- | Tepidimicrobiaceae_MAG_06__testmultiplegenomes.RAST.CDS.1874 | -
rxn05541_c0: Dipeptide transport via ABC system (ala-glu) | H2O [cytosol_0] + ATP [cytosol_0] + ala-L-glu-L [extracellular_0] => ADP [cytosol_0] + Phosphate [cytosol_0] + H+ [cytosol_0] + ala-L-glu-L [cytosol_0] | several | 3.A.1.5.- | Tepidimicrobiaceae_MAG_06__testmultiplegenomes.RAST.CDS.1874 | -
rxn05516_c0: Cadmium translocating P type ATPase | H2O [cytosol_0] + ATP [cytosol_0] + Cd2+ [cytosol_0] => ADP [cytosol_0] + Phosphate [cytosol_0] + H+ [cytosol_0] + Cd2+ [extracellular_0] | several | 3.6.3.3, 3.6.3.46, 3.A.3.-.- | Tepidimicrobiaceae_MAG_06__testmultiplegenomes.RAST.CDS.1184 | -
rxn08192_c0: Cob(1)alamin transport via ABC system (periplasm) | H2O [cytosol_0] + ATP [cytosol_0] + Cbl [extracellular_0] => ADP [cytosol_0] + Phosphate [cytosol_0] + H+ [cytosol_0] + Cbl [cytosol_0] | several | 3.6.3.33 | Tepidimicrobiaceae_MAG_06__testmultiplegenomes.RAST.CDS.898 or Tepidimicrobiaceae_MAG_06__testmultiplegenomes.RAST.CDS.897 or Tepidimicrobiaceae_MAG_06__testmultiplegenomes.RAST.CDS.896 | -
rxn05161_c0: nonpolar amino acid transporting ATPase | H2O [cytosol_0] + ATP [cytosol_0] + L-Leucine [extracellular_0] => ADP [cytosol_0] + Phosphate [cytosol_0] + H+ [cytosol_0] + L-Leucine [cytosol_0] | several | 3.6.3.22 | Tepidimicrobiaceae_MAG_06__testmultiplegenomes.RAST.CDS.625 | -
rxn05243_c0: Branched chain amino acid:H+ symporter (Leucine) | L-Leucine [extracellular_0] + H+ [extracellular_0] <=> L-Leucine [cytosol_0] + H+ [cytosol_0] | several | - | unknown gene | -
rxn05526_c0: chromate transport out via proton antiport | H+ [extracellular_0] + chromate [cytosol_0] <=> H+ [cytosol_0] + chromate [extracellular_0] | several | 2.A.51.-.- | Tepidimicrobiaceae_MAG_06__testmultiplegenomes.RAST.CDS.440 or Tepidimicrobiaceae_MAG_06__testmultiplegenomes.RAST.CDS.439 | -
rxn05539_c0: oligopeptide transporting ATPase | H2O [cytosol_0] + ATP [cytosol_0] + Cys-Gly [extracellular_0] => ADP [cytosol_0] + Phosphate [cytosol_0] + H+ [cytosol_0] + Cys-Gly [cytosol_0] | several | 3.6.3.23, 3.A.1.5.- | Tepidimicrobiaceae_MAG_06__testmultiplegenomes.RAST.CDS.1874 | -
rxn08153_c0: arginine/ornithine antiporter (periplasm) | L-Arginine [extracellular_0] + Ornithine [cytosol_0] <=> L-Arginine [cytosol_0] + Ornithine [extracellular_0] | several | - | Tepidimicrobiaceae_MAG_06__testmultiplegenomes.RAST.CDS.911 or Tepidimicrobiaceae_MAG_06__testmultiplegenomes.RAST.CDS.32 or Tepidimicrobiaceae_MAG_06__testmultiplegenomes.RAST.CDS.853 | -
rxn05303_c0: ARGt2 | H+ [extracellular_0] + L-Arginine [extracellular_0] <=> L-Arginine [cytosol_0] + H+ [cytosol_0] | several | - | unknown gene | -
rxn05174_c0: nickel transport via ABC system | H2O [cytosol_0] + ATP [cytosol_0] + Ni2+ [extracellular_0] => ADP [cytosol_0] + Phosphate [cytosol_0] + H+ [cytosol_0] + Ni2+ [cytosol_0] | several | 3.6.3.24, 7.2.2.i | Tepidimicrobiaceae_MAG_06__testmultiplegenomes.RAST.CDS.1901 | -
rxn05595_c0: potassium irreversible transport via proton symporter | H+ [extracellular_0] + K+ [extracellular_0] <=> H+ [cytosol_0] + K+ [cytosol_0] | several | 2.A.37.-.- | Tepidimicrobiaceae_MAG_06__testmultiplegenomes.RAST.CDS.610 or Tepidimicrobiaceae_MAG_06__testmultiplegenomes.RAST.CDS.609 | -
rxn05535_c0: oligopeptide transporting ATPase | H2O [cytosol_0] + ATP [cytosol_0] + Gly-Met [extracellular_0] => ADP [cytosol_0] + Phosphate [cytosol_0] + H+ [cytosol_0] + Gly-Met [cytosol_0] | several | 3.6.3.23, 3.A.1.5.- | Tepidimicrobiaceae_MAG_06__testmultiplegenomes.RAST.CDS.1874 | -
rxn05219_c0: nonpolar amino acid transporting ATPase | H2O [cytosol_0] + ATP [cytosol_0] + L-Methionine [extracellular_0] => ADP [cytosol_0] + Phosphate [cytosol_0] + L-Methionine [cytosol_0] + H+ [cytosol_0] | several | 3.6.3.22 | (Tepidimicrobiaceae_MAG_06__testmultiplegenomes.RAST.CDS.1229 and Tepidimicrobiaceae_MAG_06__testmultiplegenomes.RAST.CDS.1230) or Tepidimicrobiaceae_MAG_06__testmultiplegenomes.RAST.CDS.1231 | -
rxn09672_c0: L-methionine reversible transport via proton symport | H+ [extracellular_0] + L-Methionine [extracellular_0] <=> L-Methionine [cytosol_0] + H+ [cytosol_0] | several | - | unknown gene | -
rxn05150_c0: zinc transport via ABC system | H2O [cytosol_0] + ATP [cytosol_0] + Zn2+ [extracellular_0] => ADP [cytosol_0] + Phosphate [cytosol_0] + Zn2+ [cytosol_0] + H+ [cytosol_0] | several | 3.A.1.15.-, 7.2.2.s | Tepidimicrobiaceae_MAG_06__testmultiplegenomes.RAST.CDS.149 or (Tepidimicrobiaceae_MAG_06__testmultiplegenomes.RAST.CDS.151 and Tepidimicrobiaceae_MAG_06__testmultiplegenomes.RAST.CDS.150) | -
rxn05533_c0: oligopeptide transporting ATPase | H2O [cytosol_0] + ATP [cytosol_0] + ala-L-asp-L [extracellular_0] => ADP [cytosol_0] + Phosphate [cytosol_0] + H+ [cytosol_0] + ala-L-asp-L [cytosol_0] | several | 3.6.3.23, 3.A.1.5.- | Tepidimicrobiaceae_MAG_06__testmultiplegenomes.RAST.CDS.1874 | -
rxn12850_c0: Gly-Phe ABC transporters | H2O [cytosol_0] + ATP [cytosol_0] + Gly-Phe [extracellular_0] => ADP [cytosol_0] + Phosphate [cytosol_0] + H+ [cytosol_0] + Gly-Phe [cytosol_0] | several | 3.A.1.5.- | Tepidimicrobiaceae_MAG_06__testmultiplegenomes.RAST.CDS.1874 | -
rxn05183_c0: D methionine transport via ABC system | H2O [cytosol_0] + ATP [cytosol_0] + D-Methionine [extracellular_0] => ADP [cytosol_0] + Phosphate [cytosol_0] + H+ [cytosol_0] + D-Methionine [cytosol_0] | several | 7.4.2.j | Tepidimicrobiaceae_MAG_06__testmultiplegenomes.RAST.CDS.1230 and Tepidimicrobiaceae_MAG_06__testmultiplegenomes.RAST.CDS.1229 | -
rxn05217_c0: Aspartate-H+ symport | L-Aspartate [extracellular_0] + H+ [extracellular_0] <=> L-Aspartate [cytosol_0] + H+ [cytosol_0] | several | - | Tepidimicrobiaceae_MAG_06__testmultiplegenomes.RAST.CDS.1194 | -
rxn12848_c0: Gly-Cys ABC transporters | H2O [cytosol_0] + ATP [cytosol_0] + Gly-Cys [extracellular_0] => ADP [cytosol_0] + Phosphate [cytosol_0] + H+ [cytosol_0] + Gly-Cys [cytosol_0] | several | 3.A.1.5.- | (Tepidimicrobiaceae_MAG_06__testmultiplegenomes.RAST.CDS.480 or Tepidimicrobiaceae_MAG_06__testmultiplegenomes.RAST.CDS.1903 or Tepidimicrobiaceae_MAG_06__testmultiplegenomes.RAST.CDS.1333) or Tepidimicrobiaceae_MAG_06__testmultiplegenomes.RAST.CDS.1874 or (Tepidimicrobiaceae_MAG_06__testmultiplegenomes.RAST.CDS.1904 or Tepidimicrobiaceae_MAG_06__testmultiplegenomes.RAST.CDS.1332 or Tepidimicrobiaceae_MAG_06__testmultiplegenomes.RAST.CDS.481) | -
rxn05163_c0: putrescine transport via ABC system | H2O [cytosol_0] + ATP [cytosol_0] + Putrescine [extracellular_0] => ADP [cytosol_0] + Phosphate [cytosol_0] + H+ [cytosol_0] + Putrescine [cytosol_0] | several | 3.6.3.31 | Tepidimicrobiaceae_MAG_06__testmultiplegenomes.RAST.CDS.144 or (Tepidimicrobiaceae_MAG_06__testmultiplegenomes.RAST.CDS.4 or Tepidimicrobiaceae_MAG_06__testmultiplegenomes.RAST.CDS.143) or Tepidimicrobiaceae_MAG_06__testmultiplegenomes.RAST.CDS.146 or Tepidimicrobiaceae_MAG_06__testmultiplegenomes.RAST.CDS.145 | -
rxn05687_c0: Transport of putrescine extracellular | H+ [extracellular_0] + Putrescine [extracellular_0] <=> Putrescine [cytosol_0] + H+ [cytosol_0] | several | - | unknown gene | -
rxn05202_c0: Xanthine ion-coupled transport | H+ [extracellular_0] + XAN [extracellular_0] <=> H+ [cytosol_0] + XAN [cytosol_0] | several | 2.A.40.-.- | Tepidimicrobiaceae_MAG_06__testmultiplegenomes.RAST.CDS.273 | -
rxn05547_c0: oligopeptide transporting ATPase | H2O [cytosol_0] + ATP [cytosol_0] + Gly-Gln [extracellular_0] => ADP [cytosol_0] + Phosphate [cytosol_0] + H+ [cytosol_0] + Gly-Gln [cytosol_0] | several | 3.6.3.23, 3.A.1.5.- | Tepidimicrobiaceae_MAG_06__testmultiplegenomes.RAST.CDS.1874 | -
rxn05645_c0: riboflavin transport in via proton symport | H+ [extracellular_0] + Riboflavin [extracellular_0] <=> H+ [cytosol_0] + Riboflavin [cytosol_0] | several | - | Tepidimicrobiaceae_MAG_06__testmultiplegenomes.RAST.CDS.226 | -
rxn08924_c0: Mg2 plus importing ATPase | H2O [cytosol_0] + ATP [cytosol_0] + Mg [extracellular_0] => ADP [cytosol_0] + Phosphate [cytosol_0] + H+ [cytosol_0] + Mg [cytosol_0] | several | 3.6.3.2, 7.2.2.m | unknown gene | -
rxn08475_c0: iron (II) transport via diffusion (extracellular to periplasm) | Fe2+ [cytosol_0] <=> Fe2+ [extracellular_0] | several | - | Tepidimicrobiaceae_MAG_06__testmultiplegenomes.RAST.CDS.1186 | -
rxn12851_c0: Gly-Try ABC transporters | H2O [cytosol_0] + ATP [cytosol_0] + Gly-Tyr [extracellular_0] => ADP [cytosol_0] + Phosphate [cytosol_0] + H+ [cytosol_0] + Gly-Tyr [cytosol_0] | several | 3.A.1.5.- | Tepidimicrobiaceae_MAG_06__testmultiplegenomes.RAST.CDS.1874 | -
rxn05195_c0: ATP phosphohydrolase ferric ion transporting | H2O [cytosol_0] + ATP [cytosol_0] + fe3 [extracellular_0] => ADP [cytosol_0] + Phosphate [cytosol_0] + H+ [cytosol_0] + fe3 [cytosol_0] | several | 3.6.3.30, 7.2.2.e | unknown gene | -
rxn05579_c0: Glycine betaine transport via proton symport reversible | H+ [extracellular_0] + BET [extracellular_0] <=> H+ [cytosol_0] + BET [cytosol_0] | several | 2.A.1.6.- | Tepidimicrobiaceae_MAG_06__testmultiplegenomes.RAST.CDS.329 | -
rxn05613_c0: L-methionine S-oxide transport via ABC system | H2O [cytosol_0] + ATP [cytosol_0] + L-Methionine S-oxide [extracellular_0] => ADP [cytosol_0] + Phosphate [cytosol_0] + H+ [cytosol_0] + L-Methionine S-oxide [cytosol_0] | several | - | Tepidimicrobiaceae_MAG_06__testmultiplegenomes.RAST.CDS.1230 and Tepidimicrobiaceae_MAG_06__testmultiplegenomes.RAST.CDS.1229 | -
rxn08715_c0: Mercury (Hg+2) ABC transporter (periplasm) | H2O [cytosol_0] + ATP [cytosol_0] + Hg2+ [cytosol_0] => ADP [cytosol_0] + Phosphate [cytosol_0] + H+ [cytosol_0] + Hg2+ [extracellular_0] | several | - | Tepidimicrobiaceae_MAG_06__testmultiplegenomes.RAST.CDS.1184 | -
rxn05544_c0: oligopeptide transporting ATPase | H2O [cytosol_0] + ATP [cytosol_0] + Ala-Leu [extracellular_0] => ADP [cytosol_0] + Phosphate [cytosol_0] + H+ [cytosol_0] + Ala-Leu [cytosol_0] | several | 3.6.3.23, 3.A.1.5.- | Tepidimicrobiaceae_MAG_06__testmultiplegenomes.RAST.CDS.1874 | -
rxn05603_c0: D-malate transport in via proton symport | H+ [extracellular_0] + D-Malate [extracellular_0] <=> H+ [cytosol_0] + D-Malate [cytosol_0] | several | - | Tepidimicrobiaceae_MAG_06__testmultiplegenomes.RAST.CDS.1251 | -
rxn05537_c0: oligopeptide transporting ATPase | H2O [cytosol_0] + ATP [cytosol_0] + gly-asp-L [extracellular_0] => ADP [cytosol_0] + Phosphate [cytosol_0] + H+ [cytosol_0] + gly-asp-L [cytosol_0] | several | 3.6.3.23 | Tepidimicrobiaceae_MAG_06__testmultiplegenomes.RAST.CDS.1874 | -
rxn05538_c0: Dipeptide transport via ABC system (gly-pro-L) | H2O [cytosol_0] + ATP [cytosol_0] + gly-pro-L [extracellular_0] => ADP [cytosol_0] + Phosphate [cytosol_0] + H+ [cytosol_0] + gly-pro-L [cytosol_0] | several | 3.A.1.5.- | Tepidimicrobiaceae_MAG_06__testmultiplegenomes.RAST.CDS.1874 | -
rxn12849_c0: Gly-Leu ABC transporters | H2O [cytosol_0] + ATP [cytosol_0] + Gly-Leu [extracellular_0] => ADP [cytosol_0] + Phosphate [cytosol_0] + H+ [cytosol_0] + Gly-Leu [cytosol_0] | several | 3.A.1.5.- | Tepidimicrobiaceae_MAG_06__testmultiplegenomes.RAST.CDS.1874 | -
rxn05179_c0: nonpolar amino acid transporting ATPase | H2O [cytosol_0] + ATP [cytosol_0] + L-Isoleucine [extracellular_0] => ADP [cytosol_0] + Phosphate [cytosol_0] + H+ [cytosol_0] + L-Isoleucine [cytosol_0] | several | 3.6.3.22 | Tepidimicrobiaceae_MAG_06__testmultiplegenomes.RAST.CDS.625 | -
rxn05244_c0: Branched chain amino acid:H+ symporter (Isoleucine) | H+ [extracellular_0] + L-Isoleucine [extracellular_0] <=> H+ [cytosol_0] + L-Isoleucine [cytosol_0] | several | - | unknown gene | -
rxn05223_c0: Biotin ABC transporter | H2O [cytosol_0] + ATP [cytosol_0] + BIOT [extracellular_0] => ADP [cytosol_0] + Phosphate [cytosol_0] + H+ [cytosol_0] + BIOT [cytosol_0] | several | - | Tepidimicrobiaceae_MAG_06__testmultiplegenomes.RAST.CDS.1274 or Tepidimicrobiaceae_MAG_06__testmultiplegenomes.RAST.CDS.633 | -
rxn09693_c0: Biotin uptake | BIOT [extracellular_0] + H+ [extracellular_0] <=> H+ [cytosol_0] + BIOT [cytosol_0] | several | - | unknown gene | -
rxn05149_c0: ABC type manganese permease complex | H2O [cytosol_0] + ATP [cytosol_0] + Mn2+ [extracellular_0] => ADP [cytosol_0] + Phosphate [cytosol_0] + Mn2+ [cytosol_0] + H+ [cytosol_0] | several | 3.6.3.35, 3.A.1.15.-, 7.2.2.c | Tepidimicrobiaceae_MAG_06__testmultiplegenomes.RAST.CDS.644 and Tepidimicrobiaceae_MAG_06__testmultiplegenomes.RAST.CDS.642 and Tepidimicrobiaceae_MAG_06__testmultiplegenomes.RAST.CDS.643 and Tepidimicrobiaceae_MAG_06__testmultiplegenomes.RAST.CDS.645 | -
rxn05187_c0: Vitamin ABC transport | H2O [cytosol_0] + ATP [cytosol_0] + Vitamin B12 [extracellular_0] => ADP [cytosol_0] + Phosphate [cytosol_0] + H+ [cytosol_0] + Vitamin B12 [cytosol_0] | several | - | Tepidimicrobiaceae_MAG_06__testmultiplegenomes.RAST.CDS.898 or Tepidimicrobiaceae_MAG_06__testmultiplegenomes.RAST.CDS.897 or Tepidimicrobiaceae_MAG_06__testmultiplegenomes.RAST.CDS.896 | -
rxn05534_c0: Dipeptide transport via ABC system (gly-glu) | H2O [cytosol_0] + ATP [cytosol_0] + gly-glu-L [extracellular_0] => ADP [cytosol_0] + Phosphate [cytosol_0] + H+ [cytosol_0] + gly-glu-L [cytosol_0] | several | - | Tepidimicrobiaceae_MAG_06__testmultiplegenomes.RAST.CDS.1874 | -
rxn05540_c0: oligopeptide transporting ATPase | H2O [cytosol_0] + ATP [cytosol_0] + Ala-Gln [extracellular_0] => ADP [cytosol_0] + Phosphate [cytosol_0] + H+ [cytosol_0] + Ala-Gln [cytosol_0] | several | 3.6.3.23, 3.A.1.5.- | Tepidimicrobiaceae_MAG_06__testmultiplegenomes.RAST.CDS.1874 | -
rxn05197_c0: Uracil permease | H+ [extracellular_0] + Uracil [extracellular_0] <=> H+ [cytosol_0] + Uracil [cytosol_0] | several | 2.A.40.-.- | Tepidimicrobiaceae_MAG_06__testmultiplegenomes.RAST.CDS.1248 | -
rxn05536_c0: Dipeptide transport via ABC system (met-ala) | H2O [cytosol_0] + ATP [cytosol_0] + met-L-ala-L [extracellular_0] => ADP [cytosol_0] + Phosphate [cytosol_0] + H+ [cytosol_0] + met-L-ala-L [cytosol_0] | several | 3.A.1.5.- | Tepidimicrobiaceae_MAG_06__testmultiplegenomes.RAST.CDS.1874 | -
rxn05168_c0: nonpolar amino acid transporting ATPase | H2O [cytosol_0] + ATP [cytosol_0] + L-Valine [extracellular_0] => ADP [cytosol_0] + Phosphate [cytosol_0] + H+ [cytosol_0] + L-Valine [cytosol_0] | several | 3.6.3.22 | Tepidimicrobiaceae_MAG_06__testmultiplegenomes.RAST.CDS.625 | -
rxn05669_c0: L-valine transport in via proton symport | L-Valine [extracellular_0] + H+ [extracellular_0] <=> H+ [cytosol_0] + L-Valine [cytosol_0] | several | - | unknown gene | -
rxn05546_c0: Dipeptide transport via ABC system (gly-asn) | H2O [cytosol_0] + ATP [cytosol_0] + gly-asn-L [extracellular_0] => ADP [cytosol_0] + Phosphate [cytosol_0] + H+ [cytosol_0] + gly-asn-L [cytosol_0] | several | 3.A.1.5.- | Tepidimicrobiaceae_MAG_06__testmultiplegenomes.RAST.CDS.1874 | -
rxn10570_c0: Methanol diffusion | Methanol [extracellular_0] <=> Methanol [cytosol_0] | several | - | unknown gene | -
rxn05206_c0: Potassium uptake | K+ [cytosol_0] => K+ [extracellular_0] | several | 1.A.1.-.- | Tepidimicrobiaceae_MAG_06__testmultiplegenomes.RAST.CDS.1607 | -
rxn05543_c0: oligopeptide transporting ATPase | H2O [cytosol_0] + ATP [cytosol_0] + Ala-His [extracellular_0] => ADP [cytosol_0] + Phosphate [cytosol_0] + H+ [cytosol_0] + Ala-His [cytosol_0] | several | 3.6.3.23, 3.A.1.5.- | Tepidimicrobiaceae_MAG_06__testmultiplegenomes.RAST.CDS.1874 | -
rxn05305_c0: L lysine transport out via proton antiport reversible | L-Lysine [cytosol_0] + H+ [extracellular_0] <=> L-Lysine [extracellular_0] + H+ [cytosol_0] | several | - | Tepidimicrobiaceae_MAG_06__testmultiplegenomes.RAST.CDS.1224 | -
rxn08070_c0: Adenosylcobalamin transport via ABC system (periplasm) | H2O [cytosol_0] + ATP [cytosol_0] + Calomide [extracellular_0] => ADP [cytosol_0] + Phosphate [cytosol_0] + H+ [cytosol_0] + Calomide [cytosol_0] | several | 3.6.3.33 | Tepidimicrobiaceae_MAG_06__testmultiplegenomes.RAST.CDS.897 or Tepidimicrobiaceae_MAG_06__testmultiplegenomes.RAST.CDS.898 or Tepidimicrobiaceae_MAG_06__testmultiplegenomes.RAST.CDS.896 | -
rxn09690_c0: L-cysteine reversible transport via proton symport | L-Cysteine [extracellular_0] + H+ [extracellular_0] <=> L-Cysteine [cytosol_0] + H+ [cytosol_0] | several | - | unknown gene | -
rxn09696_c0: S adenosylmethionine permease SAM3 | S-Adenosyl-L-methionine [extracellular_0] + H+ [extracellular_0] <=> H+ [cytosol_0] + S-Adenosyl-L-methionine [cytosol_0] | several | - | unknown gene | -
rxn09678_c0: L-glutamine reversible transport via proton symport | H+ [extracellular_0] + L-Glutamine [extracellular_0] <=> L-Glutamine [cytosol_0] + H+ [cytosol_0] | several | - | unknown gene | -
rxn05508_c0: L-asparagine transport in via proton symport | L-Asparagine [extracellular_0] + H+ [extracellular_0] <=> H+ [cytosol_0] + L-Asparagine [cytosol_0] | several | - | unknown gene | -
rxn12666_c0: Pyridoxal transport | Pyridoxal [extracellular_0] <=> Pyridoxal [cytosol_0] | several | - | unknown gene | -
rxn05255_c0: folate transport via proton simport | H+ [extracellular_0] + Folate [extracellular_0] <=> Folate [cytosol_0] + H+ [cytosol_0] | several | - | unknown gene | -
rxn05306_c0: PHEt6 | H+ [extracellular_0] + L-Phenylalanine [extracellular_0] <=> L-Phenylalanine [cytosol_0] + H+ [cytosol_0] | several | 2.A.3.1.- | unknown gene | -
rxn09657_c0: Thiamine transporter | Thiamin [extracellular_0] + H+ [extracellular_0] <=> Thiamin [cytosol_0] + H+ [cytosol_0] | several | - | unknown gene | -
rxn05638_c0: L-proline transport in via proton symport | L-Proline [extracellular_0] + H+ [extracellular_0] <=> L-Proline [cytosol_0] + H+ [cytosol_0] | several | - | unknown gene | -
rxn05496_c0: L-alanine transport in via proton symport | H+ [extracellular_0] + L-Alanine [extracellular_0] <=> L-Alanine [cytosol_0] + H+ [cytosol_0] | several | - | unknown gene | -
rxn05307_c0: SERt2 | H+ [extracellular_0] + L-Serine [extracellular_0] <=> L-Serine [cytosol_0] + H+ [cytosol_0] | several | 2.A.42.-.- | unknown gene | -
rxn05308_c0: Pantothenate reversible transport via proton symport | H+ [extracellular_0] + PAN [extracellular_0] <=> PAN [cytosol_0] + H+ [cytosol_0] | several | - | unknown gene | -
rxn05300_c0: THRt2 | L-Threonine [extracellular_0] + H+ [extracellular_0] <=> L-Threonine [cytosol_0] + H+ [cytosol_0] | several | - | unknown gene | -
rxn05148_c0: Heme transport via ABC system | Heme [extracellular_0] + ATP [cytosol_0] + H2O [cytosol_0] <=> H+ [cytosol_0] + ADP [cytosol_0] + Phosphate [cytosol_0] + Heme [cytosol_0] | several | - | unknown gene | -
rxn05310_c0: Nicotinate transport Plasma membrane | Niacin [extracellular_0] <=> Niacin [cytosol_0] | several | - | unknown gene | -
rxn05299_c0: HISt2 | L-Histidine [extracellular_0] + H+ [extracellular_0] <=> L-Histidine [cytosol_0] + H+ [cytosol_0] | several | - | unknown gene | -
rxn05301_c0: TYRt6 | H+ [extracellular_0] + L-Tyrosine [extracellular_0] <=> L-Tyrosine [cytosol_0] + H+ [cytosol_0] | several | 2.A.3.1.- | unknown gene | -
rxn05663_c0: L-tryptophan transport in via proton symport | H+ [extracellular_0] + L-Tryptophan [extracellular_0] <=> L-Tryptophan [cytosol_0] + H+ [cytosol_0] | several | 2.A.3.1.- | unknown gene | -
rxn05499_c0: Transport of arabinose low affinity extracellular | D-Arabinose [extracellular_0] => D-Arabinose [cytosol_0] | several | - | unknown gene | -
rxn08304_c0: M-diaminopimelic acid ABC transport (periplasm) | meso-2,6-Diaminopimelate [extracellular_0] + ATP [cytosol_0] + H2O [cytosol_0] => ADP [cytosol_0] + H+ [cytosol_0] + meso-2,6-Diaminopimelate [cytosol_0] + Phosphate [cytosol_0] | several | 7.4.2.- | unknown gene | -
rxn05627_c0: nitrate transport in via proton symport | H+ [extracellular_0] + Nitrate [extracellular_0] => H+ [cytosol_0] + Nitrate [cytosol_0] | several | - | unknown gene | -
rxn09003_c0: Nitrate reductase (Menaquinol-8) (periplasm) | 2 H+ [cytosol_0] + Nitrate [cytosol_0] + Menaquinol 8 [cytosol_0] => H2O [cytosol_0] + 2 H+ [extracellular_0] + Nitrite [cytosol_0] + Menaquinone 8 [cytosol_0] | several | - | Tepidimicrobiaceae_MAG_06__testmultiplegenomes.RAST.CDS.1529 | -
rxn14427_c0: Nitrate reductase cytochrome-c type (2 protons translocated) | 3 H+ [extracellular_0] + Nitrate [cytosol_0] + Cytochrome-C-red [cytosol_0] => H2O [cytosol_0] + Nitrite [cytosol_0] + Cytochrome-C-ox [cytosol_0] | several | - | Tepidimicrobiaceae_MAG_06__testmultiplegenomes.RAST.CDS.1529 | -
rxn05514_c0: calcium transport in/out via proton antiporter | Ca2+ [extracellular_0] + H+ [cytosol_0] => H+ [extracellular_0] + Ca2+ [cytosol_0] | several | 2.A.19.-.- | unknown gene | -
rxn05651_c0: sulfate transport in via proton symport | H+ [extracellular_0] + Sulfate [extracellular_0] => H+ [cytosol_0] + Sulfate [cytosol_0] | several | 2.A.53.-.- | unknown gene | -
rxn08233_c0: Chlorideproton antiport | H+ [cytosol_0] + 2 Cl- [extracellular_0] => 2 Cl- [cytosol_0] + H+ [extracellular_0] | several | - | unknown gene | -
rxn08240_c0: cobalt (Co+2) transport out via proton antiport (periplasm) | Co2+ [extracellular_0] + H+ [cytosol_0] => H+ [extracellular_0] + Co2+ [cytosol_0] | several | - | unknown gene | -
rxn07917_c0: 1,2 diacylglycerol transport via flipping (periplasm to cytoplasm, n-C18:0) | 1,2-Diacyl-sn-glycerol dioctadecanoyl [extracellular_0] => 1,2-Diacyl-sn-glycerol dioctadecanoyl [cytosol_0] | several | - | unknown gene | -
rxn13360_c0: NADP transporter | NADP [extracellular_0] => NADP [cytosol_0] | several | - | unknown gene | -
rxn10163_c0: Tetradecanoate transport via proton symport | Myristic acid [extracellular_0] + H+ [extracellular_0] => Myristic acid [cytosol_0] + H+ [cytosol_0] | several | - | unknown gene | -
rxn09686_c0: dTTP reversible uniport | TTP [extracellular_0] => TTP [cytosol_0] | several | - | unknown gene | -
rxn05528_c0: Copper transporting ATPase | H2O [cytosol_0] + ATP [cytosol_0] + Cu2+ [cytosol_0] => ADP [cytosol_0] + Phosphate [cytosol_0] + Cu2+ [extracellular_0] + H+ [cytosol_0] | several | 3.6.3.-, 3.6.3.4, 3.A.3.-.- | Tepidimicrobiaceae_MAG_06__testmultiplegenomes.RAST.CDS.2050 or Tepidimicrobiaceae_MAG_06__testmultiplegenomes.RAST.CDS.1184 | -
rxn10481_c0: Copper transport via ABC system | H2O [cytosol_0] + ATP [cytosol_0] + Cu2+ [extracellular_0] => ADP [cytosol_0] + Phosphate [cytosol_0] + Cu2+ [cytosol_0] + H+ [cytosol_0] | several | - | Tepidimicrobiaceae_MAG_06__testmultiplegenomes.RAST.CDS.2050 or Tepidimicrobiaceae_MAG_06__testmultiplegenomes.RAST.CDS.1184 | -
rxn05298_c0: Na plus glutamate symport | L-Glutamate [extracellular_0] + Na+ [extracellular_0] <=> L-Glutamate [cytosol_0] + Na+ [cytosol_0] | several | - | Tepidimicrobiaceae_MAG_06__testmultiplegenomes.RAST.CDS.893 or Tepidimicrobiaceae_MAG_06__testmultiplegenomes.RAST.CDS.1194 | -
rxn05297_c0: GLUt2 | L-Glutamate [cytosol_0] + H+ [cytosol_0] => L-Glutamate [extracellular_0] + H+ [extracellular_0] | several | - | Tepidimicrobiaceae_MAG_06__testmultiplegenomes.RAST.CDS.1194 | -
rxn05175_c0: spermidine transport via ABC system | H2O [cytosol_0] + ATP [cytosol_0] + Spermidine [extracellular_0] => ADP [cytosol_0] + Phosphate [cytosol_0] + H+ [cytosol_0] + Spermidine [cytosol_0] | several | 3.6.3.31 | Tepidimicrobiaceae_MAG_06__testmultiplegenomes.RAST.CDS.144 or (Tepidimicrobiaceae_MAG_06__testmultiplegenomes.RAST.CDS.4 or Tepidimicrobiaceae_MAG_06__testmultiplegenomes.RAST.CDS.143) or Tepidimicrobiaceae_MAG_06__testmultiplegenomes.RAST.CDS.146 or Tepidimicrobiaceae_MAG_06__testmultiplegenomes.RAST.CDS.145 | -
rxn05652_c0: spermidine transport in via proton antiport | Spermidine [cytosol_0] + H+ [extracellular_0] <=> Spermidine [extracellular_0] + H+ [cytosol_0] | several | - | unknown gene | -
rxn08661_c0: glycine transport in via sodium symport (periplasm) | Glycine [extracellular_0] + Na+ [extracellular_0] <=> Glycine [cytosol_0] + Na+ [cytosol_0] | several | - | Tepidimicrobiaceae_MAG_06__testmultiplegenomes.RAST.CDS.118 | -
rxn05582_c0: glycine transport in/out via proton symport | H+ [cytosol_0] + Glycine [cytosol_0] => Glycine [extracellular_0] + H+ [extracellular_0] | several | 2.A.3.1.- | unknown gene | -

Genes: Tepidimicrobiaceae_MAG_06__testmultiplegenomes.RAST.CDS.1251, Tepidimicrobiaceae_MAG_06__testmultiplegenomes.RAST.CDS.1543, Tepidimicrobiaceae_MAG_06__testmultiplegenomes.RAST.CDS.1544, Tepidimicrobiaceae_MAG_06__testmultiplegenomes.RAST.CDS.1546, Tepidimicrobiaceae_MAG_06__testmultiplegenomes.RAST.CDS.1803, Tepidimicrobiaceae_MAG_06__testmultiplegenomes.RAST.CDS.631, Tepidimicrobiaceae_MAG_06__testmultiplegenomes.RAST.CDS.1802, Tepidimicrobiaceae_MAG_06__testmultiplegenomes.RAST.CDS.1545, Tepidimicrobiaceae_MAG_06__testmultiplegenomes.RAST.CDS.2050, Tepidimicrobiaceae_MAG_06__testmultiplegenomes.RAST.CDS.1184, Tepidimicrobiaceae_MAG_06__testmultiplegenomes.RAST.CDS.1529, Tepidimicrobiaceae_MAG_06__testmultiplegenomes.RAST.CDS.487, Tepidimicrobiaceae_MAG_06__testmultiplegenomes.RAST.CDS.1307, Tepidimicrobiaceae_MAG_06__testmultiplegenomes.RAST.CDS.406, Tepidimicrobiaceae_MAG_06__testmultiplegenomes.RAST.CDS.809, Tepidimicrobiaceae_MAG_06__testmultiplegenomes.RAST.CDS.127, Tepidimicrobiaceae_MAG_06__testmultiplegenomes.RAST.CDS.15, Tepidimicrobiaceae_MAG_06__testmultiplegenomes.RAST.CDS.390, Tepidimicrobiaceae_MAG_06__testmultiplegenomes.RAST.CDS.1368, Tepidimicrobiaceae_MAG_06__testmultiplegenomes.RAST.CDS.729, Tepidimicrobiaceae_MAG_06__testmultiplegenomes.RAST.CDS.917, Tepidimicrobiaceae_MAG_06__testmultiplegenomes.RAST.CDS.1229, Tepidimicrobiaceae_MAG_06__testmultiplegenomes.RAST.CDS.1230, Tepidimicrobiaceae_MAG_06__testmultiplegenomes.RAST.CDS.329, Tepidimicrobiaceae_MAG_06__testmultiplegenomes.RAST.CDS.1874, Tepidimicrobiaceae_MAG_06__testmultiplegenomes.RAST.CDS.898, Tepidimicrobiaceae_MAG_06__testmultiplegenomes.RAST.CDS.897, Tepidimicrobiaceae_MAG_06__testmultiplegenomes.RAST.CDS.896, Tepidimicrobiaceae_MAG_06__testmultiplegenomes.RAST.CDS.893, Tepidimicrobiaceae_MAG_06__testmultiplegenomes.RAST.CDS.1194, Tepidimicrobiaceae_MAG_06__testmultiplegenomes.RAST.CDS.625, Tepidimicrobiaceae_MAG_06__testmultiplegenomes.RAST.CDS.440, Tepidimicrobiaceae_MAG_06__testmultiplegenomes.RAST.CDS.439, Tepidimicrobiaceae_MAG_06__testmultiplegenomes.RAST.CDS.911, Tepidimicrobiaceae_MAG_06__testmultiplegenomes.RAST.CDS.32, Tepidimicrobiaceae_MAG_06__testmultiplegenomes.RAST.CDS.853, Tepidimicrobiaceae_MAG_06__testmultiplegenomes.RAST.CDS.1901, Tepidimicrobiaceae_MAG_06__testmultiplegenomes.RAST.CDS.610, Tepidimicrobiaceae_MAG_06__testmultiplegenomes.RAST.CDS.609, Tepidimicrobiaceae_MAG_06__testmultiplegenomes.RAST.CDS.1231, Tepidimicrobiaceae_MAG_06__testmultiplegenomes.RAST.CDS.149, Tepidimicrobiaceae_MAG_06__testmultiplegenomes.RAST.CDS.151, Tepidimicrobiaceae_MAG_06__testmultiplegenomes.RAST.CDS.150, Tepidimicrobiaceae_MAG_06__testmultiplegenomes.RAST.CDS.144, Tepidimicrobiaceae_MAG_06__testmultiplegenomes.RAST.CDS.4, Tepidimicrobiaceae_MAG_06__testmultiplegenomes.RAST.CDS.143, Tepidimicrobiaceae_MAG_06__testmultiplegenomes.RAST.CDS.146, Tepidimicrobiaceae_MAG_06__testmultiplegenomes.RAST.CDS.145, Tepidimicrobiaceae_MAG_06__testmultiplegenomes.RAST.CDS.480, Tepidimicrobiaceae_MAG_06__testmultiplegenomes.RAST.CDS.1903, Tepidimicrobiaceae_MAG_06__testmultiplegenomes.RAST.CDS.1333, Tepidimicrobiaceae_MAG_06__testmultiplegenomes.RAST.CDS.1904, Tepidimicrobiaceae_MAG_06__testmultiplegenomes.RAST.CDS.1332, Tepidimicrobiaceae_MAG_06__testmultiplegenomes.RAST.CDS.481, Tepidimicrobiaceae_MAG_06__testmultiplegenomes.RAST.CDS.273, Tepidimicrobiaceae_MAG_06__testmultiplegenomes.RAST.CDS.226, Tepidimicrobiaceae_MAG_06__testmultiplegenomes.RAST.CDS.118, Tepidimicrobiaceae_MAG_06__testmultiplegenomes.RAST.CDS.1186, Tepidimicrobiaceae_MAG_06__testmultiplegenomes.RAST.CDS.1274, Tepidimicrobiaceae_MAG_06__testmultiplegenomes.RAST.CDS.633, Tepidimicrobiaceae_MAG_06__testmultiplegenomes.RAST.CDS.644, Tepidimicrobiaceae_MAG_06__testmultiplegenomes.RAST.CDS.642, Tepidimicrobiaceae_MAG_06__testmultiplegenomes.RAST.CDS.643, Tepidimicrobiaceae_MAG_06__testmultiplegenomes.RAST.CDS.645, Tepidimicrobiaceae_MAG_06__testmultiplegenomes.RAST.CDS.1248, Tepidimicrobiaceae_MAG_06__testmultiplegenomes.RAST.CDS.1607, Tepidimicrobiaceae_MAG_06__testmultiplegenomes.RAST.CDS.1224